Peroxisome - Klebsiella pneumoniae Kp52.145
KEGG pathway kpnk04146
Organism: Klebsiella pneumoniae Kp52.145 (Prokaryotes > Bacteria > Enterobacteria > Klebsiella)
The steps and any description are KEGG's general ones. This genome's genes are matched to them by orthology.
Class: Cellular Processes > Transport and catabolism

Peroxisomes are essential organelles that play a key role in redox signalling and lipid homeostasis. They contribute to many crucial metabolic processes such as fatty acid oxidation, biosynthesis of ether lipids and free radical detoxification. The biogenesis of peroxisomes starts with the early peroxins PEX3, PEX16 and PEX19 and proceeds via several steps. The import of membrane proteins into peroxisomes needs PEX19 for recognition, targeting and insertion via docking at PEX3. Matrix proteins in the cytosol are recognized by peroxisomal targeting signals (PTS) and transported to the docking complex at the peroxisomal membrane. Peroxisomes' deficiencies lead to severe and often fatal inherited peroxisomal disorders (PD). PDs are usually classified in two groups. The first group is disorders of peroxisome biogenesis which include Zellweger syndrome, and the second group is single peroxisomal enzyme deficiencies.

## Genes
* icdA (BN49_2233): hihly similar to isocitrate dehydrogenase [NADP] from Escherichia coli O6 (tr|Q8FIB3) [K00031; EC 1.1.1.42]
* fadD (BN49_3427): highly similar to long-chain-fatty-acid--CoA ligase from Salmonella typhimurium (sp|P63521) [K01897; EC 6.2.1.3]
* nudC (BN49_4461): highly similar to NADH pyrophosphatase from Klebsiella pneumoniae subsp. pneumoniae strain ATCC 700721 - MGH 78578 (sp|A6TGQ3) [K03426; EC 3.6.1.22]
* katE (BN49_2372): highly similar to catalase HPII from Escherichia coli strain K12 (sp|P21179) [K03781; EC 1.11.1.6]
* sodA (BN49_3091): highly similar to superoxide dismutase [Fe] from Salmonella typhimurium (sp|P0A2F4) [K04564; EC 1.15.1.1]
* sodA2 (BN49_4639): highly similar to superoxide dismutase from Escherichia coli O55:H7 strain CB9615 - EPEC (tr|D3QYA6) [K04564; EC 1.15.1.1]
* sodC (BN49_3081): highly similar to superoxide dismutase [Cu-Zn] from Escherichia coli O6 (tr|Q8FH80) [K04565; EC 1.15.1.1]
